bin21.fa_assembly.RAST.mdl (vicru93/Community-scale-metabolic-modelling-in-AD): Methane metabolism
Organism: an organism or community that the file does not name
5 reactions and 3 genes.
The model file names no subsystems; reactions are grouped by the subsystem or pathway that their identifiers have in BiGG, VMH, KEGG or MetaCyc, so a group may be only a fragment of its pathway.

reaction | equation | compartment | EC | gene rule | PMID
L-glutamate:coenzyme F420-0 ligase (GDP-forming) | L-Glutamate + GTP + 10-[(2S,3S,4R)-5-{[(1S)-1-carboxylatoethyl phosphonato]oxy}-2,3,4-trihydroxypentyl]-8-hydroxy- 2,4-dioxo-2H,3H,4H,10H-pyrimido[4,5-b]quinolin-3-ide => Phosphate + GDP + H+ + Coenzyme F420-1 | cytosol | 6.3.2.31 | bin21.fa_assembly.RAST.CDS.972 | -
L-glutamate:coenzyme F420-1 ligase (GDP-forming) | L-Glutamate + GTP + Coenzyme F420-1 => Phosphate + GDP + H+ + Coenzyme F420 | cytosol | 6.3.2.34 | bin21.fa_assembly.RAST.CDS.972 | -
S-(hydroxymethyl)glutathione synthase | GSH + Formaldehyde <=> S-(Hydroxymethyl)glutathione | cytosol | 4.4.1.22 | - | -
ATP:D-fructose-6-phosphate 1-phosphotransferase | ATP + D-fructose-6-phosphate => ADP + H+ + D-fructose-1,6-bisphosphate | cytosol | 2.7.1.11 | - | -
D-fructose-1,6-bisphosphate D-glyceraldehyde-3-phosphate-lyase (glycerone-phosphate-forming) | D-fructose-1,6-bisphosphate <=> Glycerone-phosphate + Glyceraldehyde3-phosphate | cytosol | 4.1.2.13 | bin21.fa_assembly.RAST.CDS.568 and bin21.fa_assembly.RAST.CDS.568_mRNA | -

Genes: bin21.fa_assembly.RAST.CDS.568, bin21.fa_assembly.RAST.CDS.568_mRNA, bin21.fa_assembly.RAST.CDS.972